A KEGG organism pathway
Organism: Vibrio sp. VB16 (Prokaryotes > Bacteria > other Gammaproteobacteria > Vibrio)
Projected from a reference pathway through KEGG orthologs, so not all of it need apply to this organism.
Only part of this genome's gene assignments is listed here.

Reaction sequence 1 (genes listed for only part of it)
Step 1: D-Fructose 6-phosphate + D-Glyceraldehyde 3-phosphate <=> D-Erythrose 4-phosphate + D-Xylulose 5-phosphate (R01067, EC 2.2.1.1). Catalysed by transketolase: tkt (IUZ65_002095), tkt (IUZ65_022640).
Step 2: D-Erythrose 4-phosphate + D-Fructose 6-phosphate <=> Sedoheptulose 7-phosphate + D-Glyceraldehyde 3-phosphate. Sedoheptulose 7-phosphate + D-Glyceraldehyde 3-phosphate <=> D-Erythrose 4-phosphate + D-Fructose 6-phosphate (R08575, EC 2.2.1.2). Catalysed by transaldolase: tal (IUZ65_022645).
Step 3: Sedoheptulose 7-phosphate + D-Glyceraldehyde 3-phosphate <=> D-Ribose 5-phosphate + D-Xylulose 5-phosphate (R01641, EC 2.2.1.1). Catalysed by transketolase: tkt.
Step 4: D-Xylulose 5-phosphate <=> D-Ribulose 5-phosphate. Reaction R01529.
Step 5: D-Ribulose 5-phosphate <=> D-Ribose 5-phosphate. D-Ribose 5-phosphate <=> D-Ribulose 5-phosphate (R01056, EC 5.3.1.6). Catalysed by ribose 5-phosphate isomerase A: rpiA (IUZ65_002140).

Reaction sequence 2
Step 1: L-Serine => O-Acetyl-L-serine. L-Serine + Acetyl-CoA <=> O-Acetyl-L-serine + CoA (R00586, EC 2.3.1.30). Catalysed by serine O-acetyltransferase: cysE (IUZ65_001120).
Step 2: O-Acetyl-L-serine + Hydrogen sulfide => L-Cysteine. O-Acetyl-L-serine + Hydrogen sulfide <=> L-Cysteine + Acetate (R00897, EC 2.5.1.47). Catalysed by cysteine synthase: cysK (IUZ65_004120).

Reaction sequence 3 (genes listed for only part of it)
Step 1: Oxaloacetate + Acetyl-CoA <=> Citrate. Citrate + CoA <=> Acetyl-CoA + H2O + Oxaloacetate (R00351, EC 2.3.3.5). Catalysed by 2-methylcitrate synthase: prpC (IUZ65_008425).
Step 2: Citrate => Isocitrate. Citrate <=> cis-Aconitate + H2O (R01325, EC 4.2.1.3). Catalysed by aconitate hydratase 2 / 2-methylisocitrate dehydratase: acnB (IUZ65_013665). Then: Isocitrate <=> cis-Aconitate + H2O (R01900, EC 4.2.1.3). Catalysed by aconitate hydratase 2 / 2-methylisocitrate dehydratase: acnB. Alternatively: Citrate <=> Isocitrate (R01324, EC 4.2.1.3). Catalysed by aconitate hydratase 2 / 2-methylisocitrate dehydratase: acnB.
Step 3: Isocitrate => 2-Oxoglutarate. Reaction R01899 then R00268 or R00267 or R00709.

Reaction sequence 4
Step 1: Acetyl-CoA <=> Acetyl phosphate. Acetyl-CoA + Orthophosphate <=> CoA + Acetyl phosphate (R00230, EC 2.3.1.8). Catalysed by phosphate acetyltransferase: pta (IUZ65_004690).
Step 2: Acetyl phosphate <=> Acetate. ATP + Acetate <=> ADP + Acetyl phosphate (R00315, EC 2.7.2.1). Catalysed by acetate kinase: IUZ65_004695.

Reaction sequence 5
Step 1: Phosphoenolpyruvate + CO2 => Oxaloacetate. Orthophosphate + Oxaloacetate <=> H2O + Phosphoenolpyruvate + CO2 (R00345, EC 4.1.1.31). Catalysed by phosphoenolpyruvate carboxylase: ppc (IUZ65_015395).
Step 2: Oxaloacetate <=> (S)-Malate. (S)-Malate + NAD+ <=> Oxaloacetate + NADH + H+ (R00342, EC 1.1.1.37). Catalysed by malate dehydrogenase: mdh (IUZ65_001715).

Reaction sequence 6 (genes listed for only part of it)
Step 1: beta-D-Glucose 6-phosphate => D-Glucono-1,5-lactone 6-phosphate. Reaction R02736 or R10907.
Step 2: D-Glucono-1,5-lactone 6-phosphate => 6-Phospho-D-gluconate. Reaction R02035.
Step 3: 6-Phospho-D-gluconate => D-Ribulose 5-phosphate. 6-Phospho-D-gluconate + NADP+ <=> D-Ribulose 5-phosphate + CO2 + NADPH + H+ (R01528, EC 1.1.1.44). Catalysed by 6-phosphogluconate dehydrogenase: gnd (IUZ65_022845). Alternatively: 6-Phospho-D-gluconate + NAD+ <=> D-Ribulose 5-phosphate + CO2 + NADH + H+ (R10221, EC 1.1.1.343). Catalysed by 6-phosphogluconate dehydrogenase: gnd.
Step 4: D-Ribulose 5-phosphate <=> D-Xylulose 5-phosphate. Reaction R01529.
Step 5: From the product of step 3: D-Ribulose 5-phosphate <=> D-Ribose 5-phosphate. Reaction R01056 (rpiA), as in step 5 of reaction sequence 1.
Step 6: D-Ribose 5-phosphate + D-Xylulose 5-phosphate <=> Sedoheptulose 7-phosphate + D-Glyceraldehyde 3-phosphate. Reaction R01641 (tkt), as in step 3 of reaction sequence 1.
Step 7: Sedoheptulose 7-phosphate + D-Glyceraldehyde 3-phosphate <=> D-Erythrose 4-phosphate + D-Fructose 6-phosphate. Reaction R08575 (tal), as in step 2 of reaction sequence 1.
Step 8: D-Erythrose 4-phosphate + D-Xylulose 5-phosphate <=> D-Fructose 6-phosphate + D-Glyceraldehyde 3-phosphate. Reaction R01067 (tkt), as in step 1 of reaction sequence 1.
Step 9: D-Fructose 6-phosphate <=> alpha-D-Glucose 6-phosphate. alpha-D-Glucose 6-phosphate <=> D-Fructose 6-phosphate (R13199, EC 5.3.1.9). Catalysed by glucose-6-phosphate isomerase: pgi (IUZ65_015150).
Step 10: alpha-D-Glucose 6-phosphate <=> beta-D-Glucose 6-phosphate (R02739, EC 5.3.1.9). Catalysed by glucose-6-phosphate isomerase: pgi.

Reaction sequence 7 (genes listed for only part of it)
Step 1: CO2 + D-Ribulose 1,5-bisphosphate => 3-Phospho-D-glycerate. Reaction R00024.
Step 2: 3-Phospho-D-glycerate <=> 3-Phospho-D-glyceroyl phosphate. Reaction R01512.
Step 3: 3-Phospho-D-glyceroyl phosphate <=> D-Glyceraldehyde 3-phosphate. D-Glyceraldehyde 3-phosphate + Orthophosphate + NAD+ <=> 3-Phospho-D-glyceroyl phosphate + NADH + H+ (R01061, EC 1.2.1.12). Catalysed by glyceraldehyde 3-phosphate dehydrogenase (phosphorylating): gap (IUZ65_011640).
Step 4: D-Glyceraldehyde 3-phosphate <=> Glycerone phosphate (R01015, EC 5.3.1.1). Catalysed by triosephosphate isomerase (TIM): tpiA (IUZ65_015530).
Step 5: D-Glyceraldehyde 3-phosphate + Glycerone phosphate <=> D-Fructose 1,6-bisphosphate. Reaction R01068.
Step 6: D-Fructose 1,6-bisphosphate => D-Fructose 6-phosphate. D-Fructose 1,6-bisphosphate + H2O <=> D-Fructose 6-phosphate + Orthophosphate (R00762, EC 3.1.3.11). Catalysed by fructose-1,6-bisphosphatase II: glpX (IUZ65_015505); fructose-1,6-bisphosphatase I: fbp (IUZ65_001655).
Step 7: D-Fructose 6-phosphate + D-Glyceraldehyde 3-phosphate <=> D-Erythrose 4-phosphate + D-Xylulose 5-phosphate. Reaction R01067 (tkt), as in step 1 of reaction sequence 1.
Step 8: D-Erythrose 4-phosphate + Glycerone phosphate => Sedoheptulose 1,7-bisphosphate. Reaction R01829.
Step 9: From the product of step 7: D-Erythrose 4-phosphate + D-Fructose 6-phosphate <=> Sedoheptulose 7-phosphate + D-Glyceraldehyde 3-phosphate. Reaction R08575 (tal), as in step 2 of reaction sequence 1.
Step 10: From the product of step 8: Sedoheptulose 1,7-bisphosphate => Sedoheptulose 7-phosphate. Reaction R01845.
Step 11: Sedoheptulose 7-phosphate + D-Glyceraldehyde 3-phosphate <=> D-Ribose 5-phosphate + D-Xylulose 5-phosphate. Reaction R01641 (tkt), as in step 3 of reaction sequence 1.
Step 12: D-Ribose 5-phosphate <=> D-Ribulose 5-phosphate. Reaction R01056 (rpiA), as in step 5 of reaction sequence 1.
Step 13: From the product of step 11: D-Xylulose 5-phosphate <=> D-Ribulose 5-phosphate. Reaction R01529.
Step 14: D-Ribulose 5-phosphate => D-Ribulose 1,5-bisphosphate. Reaction R01523.

Further reactions
* Acetyl-CoA => Malonyl-CoA. ATP + Acetyl-CoA + HCO3- <=> ADP + Orthophosphate + Malonyl-CoA (R00742, EC 6.4.1.2). Catalysed by acetyl-CoA carboxylase, biotin carboxylase subunit: accC (IUZ65_015635); acetyl-CoA carboxylase carboxyl transferase subunit beta: accD (IUZ65_011730).
* 3-Hydroxypropionyl-CoA => Propenoyl-CoA. 3-Hydroxypropionyl-CoA <=> Propenoyl-CoA + H2O (R03045, EC 4.2.1.17). Catalysed by 3-hydroxyacyl-CoA dehydrogenase / enoyl-CoA hydratase / 3-hydroxybutyryl-CoA epimerase / enoyl-CoA isomerase: fadB (IUZ65_000100).
* Succinate <=> Fumarate. Quinone + Succinate <=> Hydroquinone + Fumarate (R02164, EC 1.3.5.1). Catalysed by succinate dehydrogenase flavoprotein subunit: sdhA (IUZ65_004325); succinate dehydrogenase flavoprotein subunit: frdA (IUZ65_001260), frdA (IUZ65_012370); succinate dehydrogenase subunit D: frdD (IUZ65_001245).
* Crotonoyl-CoA <=> (S)-3-Hydroxybutanoyl-CoA. (S)-3-Hydroxybutanoyl-CoA <=> Crotonoyl-CoA + H2O (R03026, EC 4.2.1.17). Catalysed by 3-hydroxyacyl-CoA dehydrogenase / enoyl-CoA hydratase / 3-hydroxybutyryl-CoA epimerase / enoyl-CoA isomerase: fadB.
* (S)-3-Hydroxybutanoyl-CoA <=> Acetoacetyl-CoA. (S)-3-Hydroxybutanoyl-CoA + NAD+ <=> Acetoacetyl-CoA + NADH + H+ (R01975, EC 1.1.1.35). Catalysed by 3-hydroxyacyl-CoA dehydrogenase / enoyl-CoA hydratase / 3-hydroxybutyryl-CoA epimerase / enoyl-CoA isomerase: fadB.
* Succinate <=> Succinyl-CoA. ATP + Succinate + CoA <=> ADP + Orthophosphate + Succinyl-CoA (R00405, EC 6.2.1.5). Catalysed by succinyl-CoA synthetase alpha subunit: sucD (IUZ65_004350); succinyl-CoA synthetase beta subunit: sucC (IUZ65_004345).
* D-Fructose 6-phosphate => D-Fructose 1,6-bisphosphate. ATP + D-Fructose 6-phosphate <=> ADP + D-Fructose 1,6-bisphosphate (R00756, EC 2.7.1.11). Catalysed by 6-phosphofructokinase 1: pfkA (IUZ65_015535).
* Phosphoenolpyruvate => Pyruvate. ATP + Pyruvate <=> ADP + Phosphoenolpyruvate (R00200, EC 2.7.1.40). Catalysed by pyruvate kinase: pyk (IUZ65_005405), pykF (IUZ65_014600).
* Glycine => L-Serine. 5,10-Methylenetetrahydrofolate + Glycine + H2O <=> Tetrahydrofolate + L-Serine (R00945, EC 2.1.2.1). Catalysed by glycine hydroxymethyltransferase: IUZ65_012770.
* Glycine => Ammonia. Glycine + Tetrahydrofolate + NAD+ <=> 5,10-Methylenetetrahydrofolate + Ammonia + CO2 + NADH + H+ (R01221, EC 1.4.1.27). Catalysed by glycine cleavage system T protein (aminomethyltransferase): gcvT (IUZ65_022470); glycine cleavage system H protein: gcvH (IUZ65_022460).
* Acetate => Acetyl-CoA. ATP + Acetate + CoA <=> AMP + Diphosphate + Acetyl-CoA (R00235, EC 6.2.1.1). Catalysed by acetyl-CoA synthetase: acs (IUZ65_015620).
* 10-Formyltetrahydrofolate => 5,10-Methenyltetrahydrofolate. 5,10-Methenyltetrahydrofolate + H2O <=> 10-Formyltetrahydrofolate + H+ (R01655, EC 3.5.4.9). Catalysed by methylenetetrahydrofolate dehydrogenase (NADP+) / methenyltetrahydrofolate cyclohydrolase: folD (IUZ65_004450).
* 5,10-Methenyltetrahydrofolate => 5,10-Methylenetetrahydrofolate. 5,10-Methylenetetrahydrofolate + NADP+ <=> 5,10-Methenyltetrahydrofolate + NADPH (R01220, EC 1.5.1.5). Catalysed by methylenetetrahydrofolate dehydrogenase (NADP+) / methenyltetrahydrofolate cyclohydrolase: folD.
* 5,10-Methylenetetrahydrofolate => 5-Methyltetrahydrofolate. 5-Methyltetrahydrofolate + NAD+ <=> 5,10-Methylenetetrahydrofolate + NADH + H+ (R07168, EC 1.5.1.54). Catalysed by methylenetetrahydrofolate reductase (NADH): metF (IUZ65_015405).
* Oxaloacetate => Phosphoenolpyruvate. ATP + Oxaloacetate <=> ADP + Phosphoenolpyruvate + CO2 (R00341, EC 4.1.1.49). Catalysed by phosphoenolpyruvate carboxykinase (ATP): pckA (IUZ65_000570).
* [Protein]-S8-aminomethyldihydrolipoyllysine + Tetrahydrofolate <=> Dihydrolipoylprotein + 5,10-Methylenetetrahydrofolate + Ammonia (R04125, EC 2.1.2.10). Catalysed by glycine cleavage system T protein (aminomethyltransferase): gcvT.
* 3-Phosphonooxypyruvate => O-Phospho-L-serine. O-Phospho-L-serine + 2-Oxoglutarate <=> 3-Phosphonooxypyruvate + L-Glutamate (R04173, EC 2.6.1.52). Catalysed by phosphoserine aminotransferase: serC (IUZ65_007645).
* 2-Methylcitrate => 2-Methyl-trans-aconitate. 2-Methylcitrate <=> 2-Methyl-trans-aconitate + H2O (R11263, EC 4.2.1.117). Catalysed by 2-methylcitrate dehydratase (2-methyl-trans-aconitate forming): acnD (IUZ65_008420).
* (Z)-But-2-ene-1,2,3-tricarboxylate <=> (2S,3R)-3-Hydroxybutane-1,2,3-tricarboxylate. (2S,3R)-3-Hydroxybutane-1,2,3-tricarboxylate <=> (Z)-But-2-ene-1,2,3-tricarboxylate + H2O (R04425, EC 4.2.1.99). Catalysed by aconitate hydratase 2 / 2-methylisocitrate dehydratase: acnB.
* Pyruvate => Acetyl-CoA. Pyruvate + CoA + NAD+ <=> Acetyl-CoA + CO2 + NADH + H+ (R00209, EC 1.2.1.104). Catalysed by pyruvate dehydrogenase E1 component: aceE (IUZ65_013755); pyruvate dehydrogenase E2 component (dihydrolipoyllysine-residue acetyltransferase): aceF (IUZ65_013750).
* 2-Oxoglutarate => Succinyl-CoA. 2-Oxoglutarate + CoA + NAD+ <=> Succinyl-CoA + CO2 + NADH + H+ (R08549, EC 1.2.1.105). Catalysed by 2-oxoglutarate dehydrogenase E1 component: sucA (IUZ65_004335); 2-oxoglutarate dehydrogenase E2 component (dihydrolipoamide succinyltransferase): odhB (IUZ65_004340).
* alpha-D-Glucose 6-phosphate <=> beta-D-Fructose 6-phosphate (R02740, EC 5.3.1.9). Catalysed by glucose-6-phosphate isomerase: pgi.
* L-Serine => Ammonia + Pyruvate. L-Serine <=> Pyruvate + Ammonia (R00220, EC 4.3.1.19). Catalysed by threonine dehydratase: ilvA (IUZ65_016510).

Other genes on the map
* prpB (IUZ65_008430): methylisocitrate lyase [K03417; EC 4.1.3.30]

Name of this pathway: Carbon metabolism - Vibrio sp. VB16
KEGG pathway viv01200
Class: Pathway map

Modules complete in this genome
* Cysteine biosynthesis, serine => cysteine (M00021)
* Citrate cycle, first carbon oxidation, oxaloacetate => 2-oxoglutarate (M00010)
* Citrate cycle, second carbon oxidation, 2-oxoglutarate => oxaloacetate (M00011)
* Pentose phosphate pathway, non-oxidative phase, fructose-6P => ribose-5P (M00007)
* Phosphate acetyltransferase-acetate kinase pathway, acetyl-CoA => acetate (M00579)
* CAM (Crassulacean acid metabolism), dark (M00168)
